A KEGG organism pathway
Organism: Corynebacterium choanae (Prokaryotes > Bacteria > Actinomycetota > Corynebacterium)
Projected from a reference pathway through KEGG orthologs, so not all of it need apply to this organism.

Reaction sequence 1:
1. D-Fructose 6-phosphate => D-Glucosamine 6-phosphate. L-Glutamine + D-Fructose 6-phosphate <=> L-Glutamate + D-Glucosamine 6-phosphate (R00768, EC 2.6.1.16). Catalysed by glutamine---fructose-6-phosphate transaminase (isomerizing): glmS2 (CCHOA_09405).
2. D-Glucosamine 6-phosphate => alpha-D-Glucosamine 1-phosphate. alpha-D-Glucosamine 1-phosphate <=> D-Glucosamine 6-phosphate (R02060, EC 5.4.2.10). Catalysed by phosphoglucosamine mutase: glmM (CCHOA_00515).
3. alpha-D-Glucosamine 1-phosphate => N-Acetyl-alpha-D-glucosamine 1-phosphate. Acetyl-CoA + alpha-D-Glucosamine 1-phosphate <=> CoA + N-Acetyl-alpha-D-glucosamine 1-phosphate (R05332, EC 2.3.1.157). Catalysed by bifunctional UDP-N-acetylglucosamine pyrophosphorylase / glucosamine-1-phosphate N-acetyltransferase: glmU (CCHOA_03655).
4. N-Acetyl-alpha-D-glucosamine 1-phosphate => UDP-N-acetyl-alpha-D-glucosamine. UTP + N-Acetyl-alpha-D-glucosamine 1-phosphate <=> Diphosphate + UDP-N-acetyl-alpha-D-glucosamine (R00416, EC 2.7.7.23). Catalysed by bifunctional UDP-N-acetylglucosamine pyrophosphorylase / glucosamine-1-phosphate N-acetyltransferase: glmU.
5. UDP-N-acetyl-alpha-D-glucosamine => UDP-N-acetyl-3-(1-carboxyvinyl)-D-glucosamine. Phosphoenolpyruvate + UDP-N-acetyl-alpha-D-glucosamine <=> UDP-N-acetyl-3-(1-carboxyvinyl)-D-glucosamine + Orthophosphate (R00660, EC 2.5.1.7). Catalysed by UDP-N-acetylglucosamine 1-carboxyvinyltransferase: murA (CCHOA_02150).
6. UDP-N-acetyl-3-(1-carboxyvinyl)-D-glucosamine => UDP-N-acetylmuramate. UDP-N-acetylmuramate + NAD+ <=> UDP-N-acetyl-3-(1-carboxyvinyl)-D-glucosamine + NADH + H+ (R03191, EC 1.3.1.98). Catalysed by UDP-N-acetylmuramate dehydrogenase: murB (CCHOA_10595). Alternatively: UDP-N-acetylmuramate + NADP+ <=> UDP-N-acetyl-3-(1-carboxyvinyl)-D-glucosamine + NADPH + H+ (R03192, EC 1.3.1.98). Catalysed by UDP-N-acetylmuramate dehydrogenase: murB.

Reaction sequence 2:
1. alpha-D-Glucose => alpha-D-Glucose 6-phosphate. ATP + alpha-D-Glucose <=> ADP + alpha-D-Glucose 6-phosphate (R01786, EC 2.7.1.2). Catalysed by glucokinase: glcK (CCHOA_04535), bglK (CCHOA_07165), glkA (CCHOA_07880). Alternatively: Polyphosphate + alpha-D-Glucose <=> Polyphosphate + alpha-D-Glucose 6-phosphate (R02189, EC 2.7.1.63). Catalysed by polyphosphate glucokinase: ppgK (CCHOA_06700).
2. alpha-D-Glucose 6-phosphate => D-Glucose 1-phosphate. D-Glucose 1-phosphate <=> alpha-D-Glucose 6-phosphate (R00959, EC 5.4.2.2). Catalysed by phosphoglucomutase: pgm (CCHOA_02185).
3. D-Glucose 1-phosphate => UDP-glucose. UTP + D-Glucose 1-phosphate <=> Diphosphate + UDP-glucose (R00289, EC 2.7.7.9). Catalysed by UTP--glucose-1-phosphate uridylyltransferase: gtaB (CCHOA_03385).

Reaction sequence 3:
1. D-Fructose 6-phosphate <=> D-Mannose 6-phosphate. D-Mannose 6-phosphate <=> D-Fructose 6-phosphate (R00772, EC 5.3.1.8). Catalysed by mannose-6-phosphate isomerase: manA (CCHOA_02470).
2. D-Mannose 6-phosphate <=> D-Mannose 1-phosphate (R01818, EC 5.4.2.8). Catalysed by phosphomannomutase: CCHOA_01185, algC (CCHOA_02455).
3. D-Mannose 1-phosphate => GDP-mannose. GTP + D-Mannose 1-phosphate <=> Diphosphate + GDP-mannose (R00885, EC 2.7.7.13). Catalysed by mannose-1-phosphate guanylyltransferase: hddC (CCHOA_02435).

Reaction sequence 4:
1. alpha-D-Galactose => alpha-D-Galactose 1-phosphate. ATP + alpha-D-Galactose <=> ADP + alpha-D-Galactose 1-phosphate (R01092, EC 2.7.1.6). Catalysed by galactokinase: galK (CCHOA_07070), CCHOA_08080.
2. alpha-D-Galactose 1-phosphate => UDP-alpha-D-galactose. UDP-glucose + alpha-D-Galactose 1-phosphate <=> D-Glucose 1-phosphate + UDP-alpha-D-galactose (R00955, EC 2.7.7.12). Catalysed by UDPglucose--hexose-1-phosphate uridylyltransferase: galT (CCHOA_07075).

Reaction sequence 5:
1. UDP-N-acetyl-alpha-D-glucosamine <=> UDP-N-acetyl-D-mannosamine (R00420, EC 5.1.3.14). Catalysed by UDP-N-acetylglucosamine 2-epimerase (non-hydrolysing): wecB (CCHOA_04115).
2. UDP-N-acetyl-D-mannosamine => UDP-N-acetyl-D-mannosaminouronate. UDP-N-acetyl-D-mannosamine + 2 NAD+ + H2O <=> UDP-N-acetyl-D-mannosaminouronate + 2 NADH + 2 H+ (R03317, EC 1.1.1.336). Catalysed by UDP-N-acetyl-D-mannosaminuronic acid dehydrogenase: wbpA (CCHOA_04150).

Reaction sequence 6:
1. UDP-glucose <=> UDP-alpha-D-galactose (R00291, EC 5.1.3.2). Catalysed by UDP-glucose 4-epimerase: galE1 (CCHOA_03515), galE2 (CCHOA_06765).
2. UDP-alpha-D-galactose <=> UDP-alpha-D-galactofuranose (R00505, EC 5.4.99.9). Catalysed by UDP-galactopyranose mutase: glf (CCHOA_00520).

Reaction sequence 7 (genes listed for only part of it):
1. D-Glucose 1-phosphate => dTDP-glucose. dTTP + D-Glucose 1-phosphate <=> Diphosphate + dTDP-glucose (R02328, EC 2.7.7.24). Catalysed by glucose-1-phosphate thymidylyltransferase: rmlA (CCHOA_10420).
2. dTDP-glucose => dTDP-4-oxo-6-deoxy-D-glucose. dTDP-glucose <=> dTDP-4-oxo-6-deoxy-D-glucose + H2O (R06513, EC 4.2.1.46). Catalysed by dTDP-glucose 4,6-dehydratase: rmlB (CCHOA_10430).
3. dTDP-4-oxo-6-deoxy-D-glucose <=> dTDP-4-dehydro-beta-L-rhamnose (R06514, EC 5.1.3.13). Catalysed by dTDP-4-dehydrorhamnose 3,5-epimerase: rmlC (CCHOA_10425).
4. dTDP-4-dehydro-beta-L-rhamnose => dTDP-L-rhamnose. Reaction R02777. No gene is listed for this step.

Further reactions:
UDP-glucose => UDP-glucuronate. UDP-glucose + H2O + 2 NAD+ <=> UDP-glucuronate + 2 NADH + 2 H+ (R00286, EC 1.1.1.22). Catalysed by UDPglucose 6-dehydrogenase: tuaD (CCHOA_04120).
D-Glucose 1-phosphate => ADP-glucose. ATP + D-Glucose 1-phosphate <=> Diphosphate + ADP-glucose (R00948, EC 2.7.7.27). Catalysed by glucose-1-phosphate adenylyltransferase: glgC (CCHOA_04260).
alpha-D-Glucose 6-phosphate <=> D-Fructose 6-phosphate (R13199, EC 5.3.1.9). Catalysed by glucose-6-phosphate isomerase: pgi (CCHOA_03250).
UDP-L-arabinose <=> UDP-L-arabinofuranose (R09009, EC 5.4.99.9). Catalysed by UDP-galactopyranose mutase: glf.
D-Fructose => D-Fructose 6-phosphate. ATP + D-Fructose <=> ADP + D-Fructose 6-phosphate (R00760, EC 2.7.1.4). Catalysed by fructokinase: kdgK (CCHOA_09940).

This pathway is Biosynthesis of nucleotide sugars - Corynebacterium choanae.
KEGG pathway ccho01250
Class: Pathway map

Modules complete in this genome:
UDP-Glc biosynthesis, Glc => UDP-Glc (M00549)
UDP-Gal biosynthesis, Gal => UDP-Gal (M00554)
UDP-GlcNAc biosynthesis, prokaryotes, Fru-6P => UDP-GlcNAc (M00909)
UDP-MurNAc biosynthesis, Fru-6P => UDP-MurNAc (M00995)
UDP-ManNAcA biosynthesis, UDP-GlcNAc => UDP-ManNAcA (M01014)
UDP-Galf biosynthesis, UDP-Glc => UDP-Galf (M01004)
GDP-Man biosynthesis, Fru-6P => GDP-Man (M01000)
